# Metabolic pathways - Pyruvatibacter mobilis (part 4 of 6)
KEGG pathway pmob01100
Organism: Pyruvatibacter mobilis (Prokaryotes > Bacteria > Alphaproteobacteria > Pyruvatibacter)
Projected from a reference pathway through KEGG orthologs, so not all of it need apply to this organism.

Thiamine biosynthesis, prokaryotes, AIR (+ DXP/tyrosine) => TMP/TPP (module M00127, partly present)
5. 2-[(2R,5Z)-2-Carboxy-4-methylthiazol-5(2H)-ylidene]ethyl phosphate <=> 2-(2-Carboxy-4-methylthiazol-5-yl)ethyl phosphate. Reaction R09977. No gene is listed for this step.
6. New starting compound: Aminoimidazole ribotide <=> 4-Amino-2-methyl-5-(phosphooxymethyl)pyrimidine. Aminoimidazole ribotide + S-Adenosyl-L-methionine <=> 4-Amino-2-methyl-5-(phosphooxymethyl)pyrimidine + 5'-Deoxyadenosine + L-Methionine + Formate + CO (R03472, EC 4.1.99.17). Catalysed by phosphomethylpyrimidine synthase: thiC (HG718_02145).
7. 4-Amino-2-methyl-5-(phosphooxymethyl)pyrimidine <=> 4-Amino-5-hydroxymethyl-2-methylpyrimidine diphosphate. ATP + 4-Amino-2-methyl-5-(phosphooxymethyl)pyrimidine <=> ADP + 4-Amino-5-hydroxymethyl-2-methylpyrimidine diphosphate (R04509, EC 2.7.4.7). Catalysed by hydroxymethylpyrimidine/phosphomethylpyrimidine kinase: thiD (HG718_02085).
8. 4-Amino-5-hydroxymethyl-2-methylpyrimidine diphosphate + 2-(2-Carboxy-4-methylthiazol-5-yl)ethyl phosphate <=> Thiamin monophosphate. 4-Amino-5-hydroxymethyl-2-methylpyrimidine diphosphate + 2-(2-Carboxy-4-methylthiazol-5-yl)ethyl phosphate <=> Thiamin monophosphate + Diphosphate + CO2 (R10712, EC 2.5.1.3). Catalysed by thiamine-phosphate pyrophosphorylase: HG718_01960, HG718_13620.
9. Thiamin monophosphate <=> Thiamin diphosphate. ATP + Thiamin monophosphate <=> ADP + Thiamin diphosphate (R00617, EC 2.7.4.16). Catalysed by thiamine-monophosphate kinase: thiL (HG718_05900).

Leucine degradation, leucine => acetoacetate + acetyl-CoA (module M00036, partly present)
1. L-Leucine <=> 4-Methyl-2-oxopentanoate. L-Leucine + 2-Oxoglutarate <=> 4-Methyl-2-oxopentanoate + L-Glutamate (R01090, EC 2.6.1.42). Catalysed by branched-chain amino acid aminotransferase: HG718_00125, HG718_02795.
2. 4-Methyl-2-oxopentanoate + Enzyme N6-(lipoyl)lysine => [Dihydrolipoyllysine-residue (2-methylpropanoyl)transferase] S-(3-methylbutanoyl)dihydrolipoyllysine. Reaction R07601 then R07602. No gene is listed for this step.
3. [Dihydrolipoyllysine-residue (2-methylpropanoyl)transferase] S-(3-methylbutanoyl)dihydrolipoyllysine <=> 3-Methylbutanoyl-CoA + Enzyme N6-(dihydrolipoyl)lysine. Reaction R04097. No gene is listed for this step.
4. Enzyme N6-(dihydrolipoyl)lysine <=> Enzyme N6-(lipoyl)lysine. Reaction R07618 (lpdA, HG718_14910), as in step 6 of module M00009.
5. From the product of step 3: 3-Methylbutanoyl-CoA <=> 3-Methylcrotonyl-CoA. 3-Methylbutanoyl-CoA + FAD <=> 3-Methylcrotonyl-CoA + FADH2 (R04095, EC 1.3.8.4, 1.3.8.7). Catalysed by acyl-CoA dehydrogenase: HG718_00880, HG718_04710, HG718_07185, HG718_08985, HG718_10405, HG718_10865, HG718_11160, HG718_11595; isovaleryl-CoA dehydrogenase: HG718_04770.
6. 3-Methylcrotonyl-CoA <=> 3-Methylglutaconyl-CoA. ATP + 3-Methylcrotonyl-CoA + HCO3- <=> ADP + Orthophosphate + 3-Methylglutaconyl-CoA (R04138, EC 6.4.1.4). Catalysed by 3-methylcrotonyl-CoA carboxylase alpha subunit: HG718_05295; 3-methylcrotonyl-CoA carboxylase beta subunit: HG718_05285.
7. 3-Methylglutaconyl-CoA <=> (S)-3-Hydroxy-3-methylglutaryl-CoA. (S)-3-Hydroxy-3-methylglutaryl-CoA <=> 3-Methylglutaconyl-CoA + H2O (R02085, EC 4.2.1.18). Catalysed by methylglutaconyl-CoA hydratase: HG718_05290.
8. (S)-3-Hydroxy-3-methylglutaryl-CoA <=> Acetoacetate. Reaction R01360. No gene is listed for this step.

Pyridoxal phosphate biosynthesis, erythrose-4P => pyridoxal-P (module M00124, partly present)
1. D-Erythrose 4-phosphate <=> 4-Phospho-D-erythronate. Reaction R01825. No gene is listed for this step.
2. 4-Phospho-D-erythronate <=> 2-Oxo-3-hydroxy-4-phosphobutanoate. Reaction R04210. No gene is listed for this step.
3. 2-Oxo-3-hydroxy-4-phosphobutanoate <=> O-Phospho-4-hydroxy-L-threonine. O-Phospho-4-hydroxy-L-threonine + 2-Oxoglutarate <=> 2-Oxo-3-hydroxy-4-phosphobutanoate + L-Glutamate (R05085, EC 2.6.1.52). Catalysed by phosphoserine aminotransferase: HG718_02120.
4. O-Phospho-4-hydroxy-L-threonine <=> 2-Amino-3-oxo-4-phosphonooxybutyrate. O-Phospho-4-hydroxy-L-threonine + NAD+ <=> 2-Amino-3-oxo-4-phosphonooxybutyrate + NADH + H+ (R05681, EC 1.1.1.262). Catalysed by 4-hydroxythreonine-4-phosphate dehydrogenase: pdxA (HG718_08225).
5. 2-Amino-3-oxo-4-phosphonooxybutyrate <=> 3-Amino-2-oxopropyl phosphate. 2-Amino-3-oxo-4-phosphonooxybutyrate <=> 3-Amino-2-oxopropyl phosphate + CO2 (R07406, EC 1.1.1.262). Catalysed by 4-hydroxythreonine-4-phosphate dehydrogenase: pdxA.
6. 3-Amino-2-oxopropyl phosphate <=> Pyridoxine phosphate. 3-Amino-2-oxopropyl phosphate + 1-Deoxy-D-xylulose 5-phosphate <=> Pyridoxine phosphate + Orthophosphate + 2 H2O (R05838, EC 2.6.99.2). Catalysed by pyridoxine 5-phosphate synthase: HG718_05685.
7. Pyridoxine phosphate <=> Pyridoxal phosphate. Pyridoxine phosphate + Oxygen <=> Hydrogen peroxide + Pyridoxal phosphate (R00278, EC 1.4.3.5). Catalysed by pyridoxamine 5'-phosphate oxidase: pdxH (HG718_09700), HG718_09900.

Pantothenate biosynthesis, valine/L-aspartate => pantothenate (module M00119, partly present)
1. L-Valine <=> 3-Methyl-2-oxobutanoic acid. Reaction R01214 (HG718_00125, HG718_02795), as in step 5 of module M00019.
2. 3-Methyl-2-oxobutanoic acid <=> 2-Dehydropantoate. 5,10-Methylenetetrahydrofolate + 3-Methyl-2-oxobutanoic acid + H2O <=> Tetrahydrofolate + 2-Dehydropantoate (R01226, EC 2.1.2.11). Catalysed by 3-methyl-2-oxobutanoate hydroxymethyltransferase: panB (HG718_08365).
3. 2-Dehydropantoate <=> (R)-Pantoate. Reaction R02472. No gene is listed for this step.
4. New starting compound: L-Aspartate <=> beta-Alanine. L-Aspartate <=> beta-Alanine + CO2 (R00489, EC 4.1.1.11). Catalysed by aspartate 1-decarboxylase: HG718_03070.
5. (R)-Pantoate + beta-Alanine <=> Pantothenate. ATP + (R)-Pantoate + beta-Alanine <=> AMP + Diphosphate + Pantothenate (R02473, EC 6.3.2.1). Catalysed by pantoate--beta-alanine ligase: HG718_05310.

Assimilatory sulfate reduction, sulfate => H2S (module M00176, partly present)
1. Sulfate <=> Adenylyl sulfate. ATP + Sulfate <=> Diphosphate + Adenylyl sulfate (R00529, EC 2.7.7.4). Catalysed by bifunctional enzyme CysN/CysC: cysC (HG718_01310); sulfate adenylyltransferase subunit 2: HG718_01305.
2. Adenylyl sulfate <=> 3'-Phosphoadenylyl sulfate. ATP + Adenylyl sulfate <=> ADP + 3'-Phosphoadenylyl sulfate (R00509, EC 2.7.1.25). Catalysed by bifunctional enzyme CysN/CysC: cysC.
3. 3'-Phosphoadenylyl sulfate <=> Sulfite. Thioredoxin + 3'-Phosphoadenylyl sulfate <=> Thioredoxin disulfide + Sulfite + Adenosine 3',5'-bisphosphate (R02021, EC 1.8.4.8). Catalysed by phosphoadenosine phosphosulfate reductase: HG718_05245.
4. Sulfite <=> Hydrogen sulfide. Hydrogen sulfide + 3 NADP+ + 3 H2O <=> Sulfite + 3 NADPH + 3 H+ (R00858, EC 1.8.1.2). Catalysed by sulfite reductase (NADPH) hemoprotein beta-component: HG718_09085.

Adenine ribonucleotide degradation, AMP => Urate (module M00958, partly present)
1. AMP <=> IMP. Reaction R00181. No gene is listed for this step.
2. IMP <=> Inosine. IMP + H2O <=> Inosine + Orthophosphate (R01126, EC 3.1.3.5). Catalysed by 5'/3'-nucleotidase: surE (HG718_06525).
3. From the substrate of step 1: AMP <=> Adenosine. AMP + H2O <=> Adenosine + Orthophosphate (R00183, EC 3.1.3.5). Catalysed by 5'/3'-nucleotidase: surE.
4. Adenosine <=> Inosine. Adenosine + H2O <=> Inosine + Ammonia (R01560, EC 3.5.4.4). Catalysed by purine-nucleoside/S-methyl-5'-thioadenosine phosphorylase / adenosine deaminase: pgeF (HG718_02745).
5. Inosine <=> Hypoxanthine. Inosine + Orthophosphate <=> Hypoxanthine + alpha-D-Ribose 1-phosphate (R01863, EC 2.4.2.1). Catalysed by purine-nucleoside/S-methyl-5'-thioadenosine phosphorylase / adenosine deaminase: pgeF.
6. Hypoxanthine <=> Xanthine. Reaction R01768 or R01769. No gene is listed for this step.
7. Xanthine <=> Urate. Reaction R02103 or R02107. No gene is listed for this step.

GABA (gamma-Aminobutyrate) shunt (module M00027, partly present)
1. L-Glutamate <=> 4-Aminobutanoate. Reaction R00261. No gene is listed for this step.
2. 4-Aminobutanoate <=> Succinate semialdehyde. 4-Aminobutanoate + Pyruvate <=> Succinate semialdehyde + L-Alanine (R10178, EC 2.6.1.96). Catalysed by 4-aminobutyrate---pyruvate transaminase: HG718_09685.
3. Succinate semialdehyde <=> Succinate. Succinate semialdehyde + NAD+ + H2O <=> Succinate + NADH + H+ (R00713, EC 1.2.1.16). Catalysed by succinate-semialdehyde dehydrogenase / glutarate-semialdehyde dehydrogenase: HG718_08610. Alternatively: Succinate semialdehyde + NADP+ + H2O <=> Succinate + NADPH + H+ (R00714, EC 1.2.1.16, 1.2.1.79). Catalysed by succinate-semialdehyde dehydrogenase / glutarate-semialdehyde dehydrogenase: HG718_08610.

Methionine degradation (module M00035, partly present)
1. L-Methionine <=> S-Adenosyl-L-methionine. Orthophosphate + Diphosphate + S-Adenosyl-L-methionine <=> ATP + L-Methionine + H2O (R00177, EC 2.5.1.6). Catalysed by S-adenosylmethionine synthetase: HG718_13155.
2. S-Adenosyl-L-methionine <=> S-Adenosyl-L-homocysteine. S-Adenosyl-L-methionine + DNA cytosine <=> S-Adenosyl-L-homocysteine + 5-Methylcytosine in DNA (R04858, EC 2.1.1.37). Catalysed by DNA (cytosine-5)-methyltransferase 1: HG718_07645.
3. S-Adenosyl-L-homocysteine <=> L-Homocysteine. S-Adenosyl-L-homocysteine + H2O <=> Adenosine + L-Homocysteine (R00192, EC 3.13.2.1). Catalysed by adenosylhomocysteinase: HG718_11960.
4. L-Serine + L-Homocysteine <=> L-Cystathionine. Reaction R01290. No gene is listed for this step.

CMP-KDO biosynthesis, ribulose-5P => CMP-KDO (module M00063, partly present)
1. D-Ribulose 5-phosphate <=> D-Arabinose 5-phosphate. D-Arabinose 5-phosphate <=> D-Ribulose 5-phosphate (R01530, EC 5.3.1.13). Catalysed by arabinose-5-phosphate isomerase: HG718_12270.
2. D-Arabinose 5-phosphate <=> 3-Deoxy-D-manno-octulosonate 8-phosphate. 3-Deoxy-D-manno-octulosonate 8-phosphate + Orthophosphate <=> Phosphoenolpyruvate + D-Arabinose 5-phosphate + H2O (R03254, EC 2.5.1.55). Catalysed by 2-dehydro-3-deoxyphosphooctonate aldolase (KDO 8-P synthase): kdsA (HG718_07445).
3. 3-Deoxy-D-manno-octulosonate 8-phosphate <=> 3-Deoxy-D-manno-octulosonate. Reaction R03350. No gene is listed for this step.
4. 3-Deoxy-D-manno-octulosonate <=> CMP-3-deoxy-D-manno-octulosonate. CTP + 3-Deoxy-D-manno-octulosonate <=> Diphosphate + CMP-3-deoxy-D-manno-octulosonate (R03351, EC 2.7.7.38). Catalysed by 3-deoxy-manno-octulosonate cytidylyltransferase (CMP-KDO synthetase): HG718_12545.

C1-unit interconversion, prokaryotes (module M00140, partly present)
1. Tetrahydrofolate <=> 5,10-Methylenetetrahydrofolate. 5,10-Methylenetetrahydrofolate + Glycine + H2O <=> Tetrahydrofolate + L-Serine (R00945, EC 2.1.2.1). Catalysed by glycine hydroxymethyltransferase: HG718_05865.
2. 5,10-Methylenetetrahydrofolate <=> 5,10-Methenyltetrahydrofolate. 5,10-Methylenetetrahydrofolate + NADP+ <=> 5,10-Methenyltetrahydrofolate + NADPH (R01220, EC 1.5.1.5). Catalysed by methylenetetrahydrofolate dehydrogenase (NADP+) / methenyltetrahydrofolate cyclohydrolase: folD (HG718_14345).
3. 5,10-Methenyltetrahydrofolate <=> 10-Formyltetrahydrofolate. 5,10-Methenyltetrahydrofolate + H2O <=> 10-Formyltetrahydrofolate + H+ (R01655, EC 3.5.4.9). Catalysed by methylenetetrahydrofolate dehydrogenase (NADP+) / methenyltetrahydrofolate cyclohydrolase: folD.
4. 10-Formyltetrahydrofolate <=> Tetrahydrofolate. Reaction R00943. No gene is listed for this step.

Isoleucine biosynthesis, pyruvate => 2-oxobutanoate (module M00535, partly present)
1. Pyruvate <=> (R)-2-Methylmalate. Reaction R07399. No gene is listed for this step.
2. (R)-2-Methylmalate <=> 2-Methylmaleate. (R)-2-Methylmalate <=> 2-Methylmaleate + H2O (R03896, EC 4.2.1.35). Catalysed by 3-isopropylmalate/(R)-2-methylmalate dehydratase large subunit: leuC; 3-isopropylmalate/(R)-2-methylmalate dehydratase small subunit: leuD.
3. 2-Methylmaleate <=> D-erythro-3-Methylmalate. 2-Methylmaleate + H2O <=> D-erythro-3-Methylmalate (R03898, EC 4.2.1.35). Catalysed by 3-isopropylmalate/(R)-2-methylmalate dehydratase large subunit: leuC; 3-isopropylmalate/(R)-2-methylmalate dehydratase small subunit: leuD.
4. D-erythro-3-Methylmalate <=> 2-Oxobutanoate. 2-Oxobutanoate + CO2 + NADH + H+ <=> D-erythro-3-Methylmalate + NAD+ (R00994, EC 1.1.1.85). Catalysed by 3-isopropylmalate dehydrogenase: leuB.

Thiamine salvage pathway, HMP/HET => TMP (module M00899, partly present)
1. 5-(2-Hydroxyethyl)-4-methylthiazole <=> 4-Methyl-5-(2-phosphooxyethyl)thiazole. Reaction R04448. No gene is listed for this step.
2. New starting compound: 4-Amino-5-hydroxymethyl-2-methylpyrimidine <=> 4-Amino-2-methyl-5-(phosphooxymethyl)pyrimidine. ATP + 4-Amino-5-hydroxymethyl-2-methylpyrimidine <=> ADP + 4-Amino-2-methyl-5-(phosphooxymethyl)pyrimidine (R03471, EC 2.7.1.49). Catalysed by hydroxymethylpyrimidine/phosphomethylpyrimidine kinase: thiD.
3. 4-Amino-2-methyl-5-(phosphooxymethyl)pyrimidine <=> 4-Amino-5-hydroxymethyl-2-methylpyrimidine diphosphate. Reaction R04509 (thiD), as in step 7 of module M00127.
4. 4-Amino-5-hydroxymethyl-2-methylpyrimidine diphosphate + 4-Methyl-5-(2-phosphooxyethyl)thiazole <=> Thiamin monophosphate. 4-Amino-5-hydroxymethyl-2-methylpyrimidine diphosphate + 4-Methyl-5-(2-phosphooxyethyl)thiazole <=> Diphosphate + Thiamin monophosphate (R03223, EC 2.5.1.3). Catalysed by thiamine-phosphate pyrophosphorylase: HG718_01960, HG718_13620.

UDP-MurNAc biosynthesis, anhMurNAc => UDP-MurNAc (module M00996, partly present)
1. 1,6-Anhydro-N-acetyl-beta-muramate <=> N-Acetylmuramic acid 6-phosphate. ATP + 1,6-Anhydro-N-acetyl-beta-muramate + H2O <=> ADP + N-Acetylmuramic acid 6-phosphate (R12755, EC 2.7.1.170). Catalysed by anhydro-N-acetylmuramic acid kinase: HG718_08000.
2. N-Acetylmuramic acid 6-phosphate <=> N-Acetylmuramate. Reaction R11785. No gene is listed for this step.
3. N-Acetylmuramate <=> N-Acetylmuramic acid alpha-1-phosphate. N-Acetylmuramate + ATP <=> N-Acetylmuramic acid alpha-1-phosphate + ADP (R11024, EC 2.7.1.221). Catalysed by N-acetylmuramate 1-kinase: HG718_11990.
4. N-Acetylmuramic acid alpha-1-phosphate <=> UDP-N-acetylmuramate. N-Acetylmuramic acid alpha-1-phosphate + UTP <=> UDP-N-acetylmuramate + Diphosphate (R11025, EC 2.7.7.99). Catalysed by N-acetyl-alpha-D-muramate 1-phosphate uridylyltransferase: HG718_11995.

C10-C20 isoprenoid biosynthesis, bacteria (module M00364, partly present)
1. Dimethylallyl diphosphate + Isopentenyl diphosphate <=> Geranyl diphosphate. Dimethylallyl diphosphate + Isopentenyl diphosphate <=> Diphosphate + Geranyl diphosphate (R01658, EC 2.5.1.1). Catalysed by farnesyl diphosphate synthase: HG718_04930.
2. Geranyl diphosphate + Isopentenyl diphosphate <=> trans,trans-Farnesyl diphosphate. Geranyl diphosphate + Isopentenyl diphosphate <=> Diphosphate + trans,trans-Farnesyl diphosphate (R02003, EC 2.5.1.10). Catalysed by farnesyl diphosphate synthase: HG718_04930.
3. trans,trans-Farnesyl diphosphate + Isopentenyl diphosphate <=> Geranylgeranyl diphosphate. Reaction R02061. No gene is listed for this step.

Tyrosine biosynthesis, chorismate => arogenate => tyrosine (module M00040, partly present)
1. Chorismate <=> Prephenate (R01715, EC 5.4.99.5). Catalysed by chorismate mutase / prephenate dehydratase: HG718_00210.
2. Prephenate <=> L-Arogenate. Reaction R01731. No gene is listed for this step.
3. L-Arogenate <=> L-Tyrosine. L-Arogenate + NAD+ <=> L-Tyrosine + CO2 + NADH + H+ (R00732, EC 1.3.1.43). Catalysed by cyclohexadieny/prephenate dehydrogenase: HG718_00220.

GABA biosynthesis, eukaryotes, putrescine => GABA (module M00135, partly present)
1. Putrescine <=> N-Acetylputrescine. Reaction R01156. No gene is listed for this step.
2. N-Acetylputrescine <=> N4-Acetylaminobutanal. N-Acetylputrescine + H2O + Oxygen <=> N4-Acetylaminobutanal + Ammonia + Hydrogen peroxide (R04025, EC 1.4.3.4). Catalysed by monoamine oxidase: HG718_02460.
3. N4-Acetylaminobutanal <=> 4-Acetamidobutanoate. N4-Acetylaminobutanal + NAD+ + H2O <=> 4-Acetamidobutanoate + NADH + H+ (R05050, EC 1.2.1.3). Catalysed by aldehyde dehydrogenase (NAD+): HG718_10965.
4. 4-Acetamidobutanoate <=> 4-Aminobutanoate. Reaction R01987. No gene is listed for this step.

dTDP-L-Rha biosynthesis, Glc-1P => dTDP-L-Rha (module M00793, partly present)
1. D-Glucose 1-phosphate <=> dTDP-glucose. dTTP + D-Glucose 1-phosphate <=> Diphosphate + dTDP-glucose (R02328, EC 2.7.7.24). Catalysed by glucose-1-phosphate thymidylyltransferase: rfbA (HG718_15180).
2. dTDP-glucose <=> dTDP-4-oxo-6-deoxy-D-glucose. dTDP-glucose <=> dTDP-4-oxo-6-deoxy-D-glucose + H2O (R06513, EC 4.2.1.46). Catalysed by dTDP-glucose 4,6-dehydratase: rfbB (HG718_15185).
3. dTDP-4-oxo-6-deoxy-D-glucose <=> dTDP-4-dehydro-beta-L-rhamnose. Reaction R06514. No gene is listed for this step.
4. dTDP-4-dehydro-beta-L-rhamnose <=> dTDP-L-rhamnose. Reaction R02777. No gene is listed for this step.

Guanine ribonucleotide degradation, GMP => Urate (module M00959, partly present)
1. GMP <=> Guanosine. GMP + H2O <=> Guanosine + Orthophosphate (R01227, EC 3.1.3.5). Catalysed by 5'/3'-nucleotidase: surE.
2. Guanosine <=> Guanine. Guanosine + Orthophosphate <=> Guanine + alpha-D-Ribose 1-phosphate (R02147, EC 2.4.2.1). Catalysed by purine-nucleoside/S-methyl-5'-thioadenosine phosphorylase / adenosine deaminase: pgeF.
3. Guanine <=> Xanthine. Reaction R01676. No gene is listed for this step.
4. Xanthine <=> Urate. Reaction R02103 or R02107. No gene is listed for this step.

GDP-DDmanHep biosynthesis, sedoheptulose-7P => GDP-DDmanHep (module M01028, partly present)
1. Sedoheptulose 7-phosphate <=> D-glycero-alpha-D-manno-Heptose 7-phosphate (R09769, EC 5.3.1.28). Catalysed by D-sedoheptulose 7-phosphate isomerase: HG718_15460.
2. D-glycero-alpha-D-manno-Heptose 7-phosphate <=> D-glycero-alpha-D-manno-Heptose 1,7-bisphosphate. Reaction R09770. No gene is listed for this step.
3. D-glycero-alpha-D-manno-Heptose 1,7-bisphosphate <=> D-glycero-alpha-D-manno-Heptose 1-phosphate. D-glycero-alpha-D-manno-Heptose 1,7-bisphosphate + H2O <=> D-glycero-alpha-D-manno-Heptose 1-phosphate + Orthophosphate (R09771, EC 3.1.3.83). Catalysed by D-glycero-D-manno-heptose 1,7-bisphosphate phosphatase: HG718_15395.
4. D-glycero-alpha-D-manno-Heptose 1-phosphate <=> GDP-D-glycero-alpha-D-manno-heptose. Reaction R09772. No gene is listed for this step.

Dimethylsulfoniopropionate (DMSP) degradation, demethylation pathway, DMSP => methanethiol (module M00990, partly present)
1. S,S-Dimethyl-beta-propiothetin <=> 3-(Methylthio)propanoate. Reaction R10333. No gene is listed for this step.
2. 3-(Methylthio)propanoate <=> 3-(Methylthio)propanoyl-CoA. ATP + 3-(Methylthio)propanoate + CoA <=> AMP + Diphosphate + 3-(Methylthio)propanoyl-CoA (R10820, EC 6.2.1.44). Catalysed by 3-(methylthio)propionyl---CoA ligase: HG718_09670.
3. 3-(Methylthio)propanoyl-CoA <=> 3-(Methylthio)acryloyl-CoA. 3-(Methylthio)propanoyl-CoA + Acceptor <=> 3-(Methylthio)acryloyl-CoA + Reduced acceptor (R11130, EC 1.3.99.41). Catalysed by 3-(methylsulfanyl)propanoyl-CoA dehydrogenase: HG718_00785, HG718_09780, HG718_11270.
4. 3-(Methylthio)acryloyl-CoA <=> Methanethiol + Acetaldehyde. Reaction R10936. No gene is listed for this step.

Further reactions
* 3-Oxopropanoate <=> 3-Hydroxypropanoate. 3-Hydroxypropanoate + NADP+ <=> 3-Oxopropanoate + NADPH + H+ (R09289, EC 1.1.1.-). Catalysed by 3-hydroxypropanoate dehydrogenase: HG718_13210.
* 3-Hydroxypropionyl-CoA <=> Propenoyl-CoA. 3-Hydroxypropionyl-CoA <=> Propenoyl-CoA + H2O (R03045, EC 4.2.1.17). Catalysed by enoyl-CoA hydratase: HG718_12975; 3-hydroxyacyl-CoA dehydrogenase / enoyl-CoA hydratase / 3-hydroxybutyryl-CoA epimerase: HG718_11255.
* Propenoyl-CoA <=> Propanoyl-CoA. Propanoyl-CoA + NADP+ <=> Propenoyl-CoA + NADPH + H+ (R00919, EC 1.3.1.-). Catalysed by acrylyl-CoA reductase (NADPH): HG718_09865.
* Propanoyl-CoA <=> L-erythro-3-Methylmalyl-CoA. Propanoyl-CoA + Glyoxylate <=> L-erythro-3-Methylmalyl-CoA (R00934, EC 4.1.3.24). Catalysed by malyl-CoA/(S)-citramalyl-CoA lyase: HG718_00970.
* L-erythro-3-Methylmalyl-CoA <=> 2-Methylfumaryl-CoA. L-erythro-3-Methylmalyl-CoA <=> 2-Methylfumaryl-CoA + H2O (R05076, EC 4.2.1.148). Catalysed by 2-methylfumaryl-CoA hydratase: HG718_14780.
* (3S)-Citramalyl-CoA <=> Acetyl-CoA + Pyruvate (R00237, EC 4.1.3.25). Catalysed by malyl-CoA/(S)-citramalyl-CoA lyase: HG718_00970.
* 7,9,12-Octaketide intermediate 3 <=> Octaketide bicyclic intermediate. 7,9,12-Octaketide intermediate 3 <=> Octaketide bicyclic intermediate + H2O (R09305, EC 4.-.-.-). Catalysed by cyclase: HG718_00715.
* (2S)-Methylsuccinyl-CoA <=> 2-Methylfumaryl-CoA. (2S)-Methylsuccinyl-CoA + Electron-transferring flavoprotein <=> 2-Methylfumaryl-CoA + Reduced electron-transferring flavoprotein (R09293, EC 1.3.8.12). Catalysed by (2S)-methylsuccinyl-CoA dehydrogenase: HG718_00340.
* 2-Oxoglutarate <=> L-Glutamate. L-Glutamate + NADP+ + H2O <=> 2-Oxoglutarate + Ammonia + NADPH + H+ (R00248, EC 1.4.1.13). Catalysed by glutamate synthase (NADPH) large chain: gltB (HG718_01445); glutamate synthase (NADPH) small chain: HG718_01440.
* 5'-Methylthioadenosine <=> 5-Methylthio-D-ribose. 5'-Methylthioadenosine + H2O <=> Adenine + 5-Methylthio-D-ribose (R01401, EC 3.2.2.9). Catalysed by adenosylhomocysteine nucleosidase: HG718_04910.
* 5'-Methylthioadenosine <=> S-Methyl-5-thio-D-ribose 1-phosphate. 5'-Methylthioadenosine + Orthophosphate <=> Adenine + S-Methyl-5-thio-D-ribose 1-phosphate (R01402, EC 2.4.2.28). Catalysed by 5'-methylthioadenosine phosphorylase: HG718_02680; purine-nucleoside/S-methyl-5'-thioadenosine phosphorylase / adenosine deaminase: pgeF.
* S-Methyl-5-thio-D-ribose 1-phosphate <=> S-Methyl-5-thio-D-ribulose 1-phosphate (R04420, EC 5.3.1.23). Catalysed by methylthioribose-1-phosphate isomerase: mtnA (HG718_02690).
* Geranylgeranyl diphosphate <=> Prephytoene diphosphate. 2 Geranylgeranyl diphosphate <=> Diphosphate + Prephytoene diphosphate (R02065, EC 2.5.1.32). Catalysed by 15-cis-phytoene synthase: HG718_06570.
* Prephytoene diphosphate <=> 15-cis-Phytoene. Prephytoene diphosphate <=> Diphosphate + 15-cis-Phytoene (R04218, EC 2.5.1.32). Catalysed by 15-cis-phytoene synthase: HG718_06570.
* 5-Oxopentanoate <=> Glutarate. 5-Oxopentanoate + NAD+ + H2O <=> Glutarate + NADH + H+ (R02401, EC 1.2.1.20). Catalysed by succinate-semialdehyde dehydrogenase / glutarate-semialdehyde dehydrogenase: HG718_08610.
* Glutaryl-CoA <=> Crotonoyl-CoA. Glutaryl-CoA + Electron-transferring flavoprotein <=> Crotonoyl-CoA + Reduced electron-transferring flavoprotein + CO2 (R02488, EC 1.3.8.6). Catalysed by glutaryl-CoA dehydrogenase: HG718_09355.
* Hydrogenobyrinate a,c diamide <=> Cob(II)yrinate a,c diamide. Hydrogenobyrinate a,c diamide + Cobalt ion + ATP + H2O <=> Cob(II)yrinate a,c diamide + Orthophosphate + ADP + H+ (R05227, EC 6.6.1.2). Catalysed by cobaltochelatase CobS: cobS (HG718_00925); cobaltochelatase CobT: cobT (HG718_00920).
* Hydroxypyruvate <=> D-Glycerate. D-Glycerate + NAD+ <=> Hydroxypyruvate + NADH + H+ (R01388, EC 1.1.1.26). Catalysed by glyoxylate reductase: HG718_13025.
* alpha-D-Glucose 6-phosphate <=> beta-D-Glucose 6-phosphate (R02739, EC 5.3.1.9). Catalysed by glucose-6-phosphate isomerase: HG718_10440.
* 2-Phosphoglycolate <=> Glycolate. 2-Phosphoglycolate + H2O <=> Glycolate + Orthophosphate (R01334, EC 3.1.3.18). Catalysed by phosphoglycolate phosphatase: HG718_05220, gph (HG718_08620).
* D-Glycerate <=> 3-Phospho-D-glycerate. ATP + D-Glycerate <=> ADP + 3-Phospho-D-glycerate (R01514, EC 2.7.1.31). Catalysed by D-glycerate 3-kinase: HG718_15290.
* D-Ribulose 1-phosphate <=> Glycerone phosphate. D-Ribulose 1-phosphate <=> Glycerone phosphate + Glycolaldehyde (R12696, EC 4.1.2.17). Catalysed by L-fuculose-phosphate aldolase: HG718_12750.
* Demethylmenaquinol <=> Menaquinol. Demethylmenaquinol + S-Adenosyl-L-methionine <=> Menaquinol + S-Adenosyl-L-homocysteine (R09736, EC 2.1.1.163). Catalysed by demethylmenaquinone methyltransferase / 2-methoxy-6-polyprenyl-1,4-benzoquinol methylase: ubiE.
* Cob(II)yrinate a,c diamide <=> Adenosyl cobyrinate a,c diamide. 2 ATP + 2 Cob(II)yrinate a,c diamide + [Reduced NADPH---hemoprotein reductase] <=> 2 Triphosphate + 2 Adenosyl cobyrinate a,c diamide + [Oxidized NADPH---hemoprotein reductase] (R12184, EC 2.5.1.17). Catalysed by cob(I)alamin adenosyltransferase: HG718_03620.
* Adenosine-GDP-cobinamide + alpha-Ribazole <=> Cobamide coenzyme. Cobamide coenzyme + GMP <=> Adenosine-GDP-cobinamide + alpha-Ribazole (R05223, EC 2.7.8.26). Catalysed by adenosylcobinamide-GDP ribazoletransferase: HG718_08720.
* trans-Cinnamate <=> cis-3-(3-Carboxyethenyl)-3,5-cyclohexadiene-1,2-diol. trans-Cinnamate + Oxygen + NADH + H+ <=> cis-3-(3-Carboxyethenyl)-3,5-cyclohexadiene-1,2-diol + NAD+ (R06783, EC 1.14.12.19). Catalysed by 3-phenylpropionate/trans-cinnamate dioxygenase ferredoxin reductase component: HG718_11980.
* 2-(1,2-Epoxy-1,2-dihydrophenyl)acetyl-CoA <=> 2-Oxepin-2(3H)-ylideneacetyl-CoA (R09837, EC 5.3.3.18). Catalysed by 2-(1,2-epoxy-1,2-dihydrophenyl)acetyl-CoA isomerase: HG718_07930, HG718_07935, HG718_09620.
* 3-Oxo-5,6-dehydrosuberyl-CoA <=> 5-Carboxy-2-pentenoyl-CoA. 3-Oxo-5,6-dehydrosuberyl-CoA + CoA <=> 5-Carboxy-2-pentenoyl-CoA + Acetyl-CoA (R09839, EC 2.3.1.223). Catalysed by 2-(1,2-epoxy-1,2-dihydrophenyl)acetyl-CoA isomerase: HG718_07930, HG718_07935, HG718_09620.
* 5-Carboxy-2-pentenoyl-CoA <=> (3S)-3-Hydroxyadipyl-CoA. 5-Carboxy-2-pentenoyl-CoA + H2O <=> (3S)-3-Hydroxyadipyl-CoA (R06942, EC 4.2.1.17). Catalysed by enoyl-CoA hydratase: HG718_12975; 3-hydroxyacyl-CoA dehydrogenase / enoyl-CoA hydratase / 3-hydroxybutyryl-CoA epimerase: HG718_11255.
* (3S)-3-Hydroxyadipyl-CoA <=> 3-Oxoadipyl-CoA. (3S)-3-Hydroxyadipyl-CoA + NAD+ <=> 3-Oxoadipyl-CoA + NADH + H+ (R06941, EC 1.1.1.157, 1.1.1.35). Catalysed by 3-hydroxybutyryl-CoA dehydrogenase: HG718_00290; 3-hydroxyacyl-CoA dehydrogenase / enoyl-CoA hydratase / 3-hydroxybutyryl-CoA epimerase: HG718_11255.
* Coproporphyrin III <=> Fe-coproporphyrin III. Fe-coproporphyrin III + 2 H+ <=> Coproporphyrin III + Fe2+ (R11329, EC 4.99.1.9). Catalysed by protoporphyrin/coproporphyrin ferrochelatase: hemH.
* 3-Methoxy-4-hydroxy-5-polyprenylbenzoate <=> 2-Polyprenyl-6-methoxyphenol. 3-Methoxy-4-hydroxy-5-polyprenylbenzoate <=> 2-Polyprenyl-6-methoxyphenol + CO2 (R08772, EC 4.1.1.130). Catalysed by 4-hydroxy-3-methoxy-5-polyprenylbenzoate decarboxylase: HG718_04835.
* Oxaloacetate <=> L-Aspartate. L-Aspartate + 2-Oxoglutarate <=> Oxaloacetate + L-Glutamate (R00355, EC 2.6.1.1). Catalysed by aspartate aminotransferase: HG718_02930.
* Glycine <=> 5-Aminolevulinate. Succinyl-CoA + Glycine <=> 5-Aminolevulinate + CoA + CO2 (R00830, EC 2.3.1.37). Catalysed by 5-aminolevulinate synthase: hemA (HG718_05850).
* N-Acetyl-L-citrulline <=> L-Citrulline. N-Acetyl-L-citrulline + H2O <=> Acetate + L-Citrulline (R09107, EC 3.5.1.16). Catalysed by acetylornithine deacetylase: argE.
* Anthraniloyl-CoA <=> 2-Methylquinolin-4-ol. Anthraniloyl-CoA + 2 Malonyl-CoA <=> 2-Methylquinolin-4-ol + 3 CO2 + 3 CoA (R12049, EC 2.3.1.-). Catalysed by acyl carrier protein: HG718_08265.
* Indoleglycerol phosphate <=> Indole. Indoleglycerol phosphate <=> Indole + D-Glyceraldehyde 3-phosphate (R02340, EC 4.2.1.20). Catalysed by tryptophan synthase alpha chain: HG718_12030; tryptophan synthase beta chain: trpB.
* Acetate <=> Acetyl-CoA. ATP + Acetate + CoA <=> AMP + Diphosphate + Acetyl-CoA (R00235, EC 6.2.1.1). Catalysed by acetyl-CoA synthetase: acs (HG718_14055).
* L-Gulonate <=> L-Gulono-1,4-lactone. L-Gulono-1,4-lactone + H2O <=> L-Gulonate (R02933, EC 3.1.1.17). Catalysed by gluconolactonase: HG718_02890, HG718_03390.
* 5,10-Methylenetetrahydrofolate <=> 5-Methyltetrahydrofolate. 5-Methyltetrahydrofolate + NAD+ <=> 5,10-Methylenetetrahydrofolate + NADH + H+ (R07168, EC 1.5.1.54). Catalysed by methylenetetrahydrofolate reductase (NADH): metF (HG718_03155).
* 2-trans,6-trans-Farnesal <=> Farnesoic acid. 2-trans,6-trans-Farnesal + NAD+ + H2O <=> Farnesoic acid + NADH + H+ (R08146, EC 1.2.1.3). Catalysed by aldehyde dehydrogenase (NAD+): HG718_10965.
* L-Threonine <=> 2-Oxobutanoate. L-Threonine <=> 2-Oxobutanoate + Ammonia (R00996, EC 4.3.1.19). Catalysed by threonine dehydratase: HG718_03640.
* S-Adenosyl-L-homocysteine <=> S-Ribosyl-L-homocysteine. S-Adenosyl-L-homocysteine + H2O <=> S-Ribosyl-L-homocysteine + Adenine (R00194, EC 3.2.2.9). Catalysed by adenosylhomocysteine nucleosidase: HG718_04910.
* 7,8-Dihydroneopterin 3'-triphosphate <=> 6-Pyruvoyltetrahydropterin. 7,8-Dihydroneopterin 3'-triphosphate <=> 6-Pyruvoyltetrahydropterin + Triphosphate (R04286, EC 4.2.3.12). Catalysed by 6-pyruvoyltetrahydropterin/6-carboxytetrahydropterin synthase: HG718_07425.
* CMP-N-acetylneuraminate <=> CMP-N-glycoloylneuraminate. CMP-N-acetylneuraminate + 2 Ferrocytochrome b5 + Oxygen + 2 H+ <=> CMP-N-glycoloylneuraminate + 2 Ferricytochrome b5 + H2O (R01115, EC 1.14.18.2). Catalysed by CMP-N-acetylneuraminate monooxygenase: HG718_03810.
* Ammonia <=> L-Glutamine. ATP + L-Glutamate + Ammonia <=> ADP + Orthophosphate + L-Glutamine (R00253, EC 6.3.1.2). Catalysed by glutamine synthetase: glnA (HG718_07875).
* (2R)-3-Sulfolactate <=> 3-Sulfopyruvate. (2R)-3-Sulfolactate + NAD+ <=> 3-Sulfopyruvate + NADH + H+ (R07136, EC 1.1.1.37). Catalysed by malate dehydrogenase: mdh.
* L-Tyrosine <=> 3-(4-Hydroxyphenyl)pyruvate. L-Tyrosine + 2-Oxoglutarate <=> 3-(4-Hydroxyphenyl)pyruvate + L-Glutamate (R00734, EC 2.6.1.1, 2.6.1.9). Catalysed by aspartate aminotransferase: HG718_02930; histidinol-phosphate aminotransferase: HG718_00215.
* Propanoyl-CoA <=> Propenoyl-CoA. Electron-transferring flavoprotein + Propanoyl-CoA <=> Reduced electron-transferring flavoprotein + Propenoyl-CoA (R04432, EC 1.3.8.1). Catalysed by butyryl-CoA dehydrogenase: HG718_15385.
* 3-Oxopropanoate <=> Acetyl-CoA. 3-Oxopropanoate + CoA + NAD+ <=> Acetyl-CoA + CO2 + NADH + H+ (R00705, EC 1.2.1.18, 1.2.1.27). Catalysed by malonate-semialdehyde dehydrogenase (acetylating) / methylmalonate-semialdehyde dehydrogenase: HG718_14850.
* 3-Oxopropanoate <=> Acetyl-CoA. 3-Oxopropanoate + CoA + NADP+ <=> Acetyl-CoA + CO2 + NADPH + H+ (R00706, EC 1.2.1.18). Catalysed by malonate-semialdehyde dehydrogenase (acetylating) / methylmalonate-semialdehyde dehydrogenase: HG718_14850.
* 4'-Dephosphorylated 1-PEtN-KDO-lipid A <=> H. pylori KDO-lipid A. 4'-Dephosphorylated 1-PEtN-KDO-lipid A + H2O <=> H. pylori KDO-lipid A + (R)-3-(Tetradecanoyloxy)hexadecanoic acid (R12204, EC 3.1.1.-). Catalysed by lipid A 3-O-deacylase: HG718_04485.
* L-Serine <=> Pyruvate. L-Serine <=> Pyruvate + Ammonia (R00220, EC 4.3.1.19). Catalysed by threonine dehydratase: HG718_03640.
* 3-Aminopropanal <=> beta-Alanine. 3-Aminopropanal + NAD+ + H2O <=> beta-Alanine + NADH + H+ (R00904, EC 1.2.1.3). Catalysed by aldehyde dehydrogenase (NAD+): HG718_10965.
* 8-Amino-7-(carboxyamino)nonanoate <=> Dethiobiotin. 8-Amino-7-(carboxyamino)nonanoate + ATP <=> Dethiobiotin + ADP + Orthophosphate (R12934, EC 6.3.3.3). Catalysed by dethiobiotin synthetase: bioD.
* L-Histidine <=> Hercynine. L-Histidine + 3 S-Adenosyl-L-methionine + H+ <=> Hercynine + 3 S-Adenosyl-L-homocysteine (R01169, EC 2.1.1.44). Catalysed by L-histidine Nalpha-methyltransferase: egtD (HG718_15000).
* 1D-myo-Inositol 3-phosphate <=> myo-Inositol. 1D-myo-Inositol 3-phosphate + H2O <=> myo-Inositol + Orthophosphate (R01187, EC 3.1.3.25). Catalysed by myo-inositol-1(or 4)-monophosphatase: HG718_01945, HG718_10330.
* UDP-alpha-D-galactose <=> UDP-glucose. UDP-glucose <=> UDP-alpha-D-galactose (R00291, EC 5.1.3.2). Catalysed by UDP-glucose 4-epimerase: HG718_00050, HG718_00055, galE (HG718_01320), HG718_15555.
* 2-Oxo-2,3-dihydrofuran-5-acetate <=> 3-Oxoadipate. 2-Oxo-2,3-dihydrofuran-5-acetate + H2O <=> 3-Oxoadipate (R02991, EC 3.1.1.24). Catalysed by 3-oxoadipate enol-lactonase: HG718_04355.
* 1-Acyl-sn-glycerol 3-phosphate <=> Phosphatidate. Phosphatidate + CoA <=> 1-Acyl-sn-glycerol 3-phosphate + Acyl-CoA (R02241, EC 2.3.1.51). Catalysed by 1-acyl-sn-glycerol-3-phosphate acyltransferase: HG718_00235.
* 1,2-Diacyl-sn-glycerol <=> Triacylglycerol. Triacylglycerol + CoA <=> 1,2-Diacyl-sn-glycerol + Acyl-CoA (R02251, EC 2.3.1.20). Catalysed by wax synthase / diacylglycerol O-acyltransferase: HG718_04695, HG718_12015.
* 2,5-Dioxopentanoate <=> 2-Oxoglutarate. 2,5-Dioxopentanoate + NADP+ + H2O <=> 2-Oxoglutarate + NADPH + H+ (R00264, EC 1.2.1.3). Catalysed by aldehyde dehydrogenase (NAD+): HG718_10965.
* (S)-1-Pyrroline-5-carboxylate <=> L-Proline. L-Proline + NAD+ <=> (S)-1-Pyrroline-5-carboxylate + NADH + H+ (R01248, EC 1.5.1.2). Catalysed by pyrroline-5-carboxylate reductase: HG718_02770.
* UDP-N-acetyl-D-galactosamine <=> UDP-N-acetyl-D-galactosaminuronic acid. UDP-N-acetyl-D-galactosamine + 2 NAD+ + H2O <=> UDP-N-acetyl-D-galactosaminuronic acid + 2 NADH + 2 H+ (R06894, EC 1.1.1.-). Catalysed by UDP-N-acetyl-D-glucosamine/UDP-N-acetyl-D-galactosamine dehydrogenase: tviB.
* Prephenate <=> Phenylpyruvate. Prephenate <=> Phenylpyruvate + H2O + CO2 (R01373, EC 4.2.1.51). Catalysed by prephenate dehydratase: HG718_12550; chorismate mutase / prephenate dehydratase: HG718_00210.
* Phenylpyruvate <=> L-Phenylalanine. L-Phenylalanine + 2-Oxoglutarate <=> Phenylpyruvate + L-Glutamate (R00694, EC 2.6.1.1, 2.6.1.9). Catalysed by aspartate aminotransferase: HG718_02930; histidinol-phosphate aminotransferase: HG718_00215.
* Prephenate <=> 3-(4-Hydroxyphenyl)pyruvate. Prephenate + NAD+ <=> 3-(4-Hydroxyphenyl)pyruvate + CO2 + NADH + H+ (R01728, EC 1.3.1.12). Catalysed by cyclohexadieny/prephenate dehydrogenase: HG718_00220.
* L-Arogenate <=> L-Phenylalanine. L-Arogenate <=> L-Phenylalanine + H2O + CO2 (R00691, EC 4.2.1.51). Catalysed by prephenate dehydratase: HG718_12550; chorismate mutase / prephenate dehydratase: HG718_00210.
* 6-Dehydro-D-glucose <=> D-Glucose. D-Glucose + NADP+ <=> 6-Dehydro-D-glucose + NADPH + H+ (R12997, EC 1.1.1.432). Catalysed by 6-dehydroglucose reductase: HG718_11010.
* N,N'-Diacetyllegionaminate <=> CMP-N,N'-diacetyllegionaminate. CTP + N,N'-Diacetyllegionaminate <=> CMP-N,N'-diacetyllegionaminate + Diphosphate (R10182, EC 2.7.7.82). Catalysed by CMP-N,N'-diacetyllegionaminic acid synthase: HG718_03805.
* L-Ornithine <=> Putrescine. L-Ornithine <=> Putrescine + CO2 (R00670, EC 4.1.1.17). Catalysed by ornithine decarboxylase: HG718_15440.
* Sphingosine 1-phosphate <=> Ethanolamine phosphate. Sphingosine 1-phosphate <=> Ethanolamine phosphate + Hexadecenal (R06516, EC 4.1.2.27). Catalysed by sphinganine-1-phosphate aldolase: HG718_09640.
